One subsystem of Pseudomonas_E_iridis_S37_bc32_testmultiplegenomes (TheMEMOLab/SalmonMicrobialGenomeAtlas_SMGA), a genome-scale metabolic model of an organism or community that the file does not name: 10 reactions and 12 genes.

1. N-Acetylglucosamine-6-Phosphate Deacetylase, EC 3.5.1.25
   N-acetyl-D-glucosamine 6-phosphate(2-) + H2O → Acetate + D-Glucosamine 6-phosphate  (cytosol)
   Genes: Pseudomonas_E_iridis_S37_bc32__testmultiplegenomes.RAST.CDS.3903

2. Glucosamine-6-Phosphate Deaminase, EC 3.5.99.6
   D-Glucosamine 6-phosphate + H2O → D-Fructose 6-phosphate + Ammonium  (cytosol)
   Genes: Pseudomonas_E_iridis_S37_bc32__testmultiplegenomes.RAST.CDS.3904

3. Glutamine-Fructose-6-Phosphate Transaminase, EC 2.6.1.16
   D-Fructose 6-phosphate + L-glutamine → D-Glucosamine 6-phosphate + L-glutamate  (cytosol)
   Genes: Pseudomonas_E_iridis_S37_bc32__testmultiplegenomes.RAST.CDS.4943

4. N-acetylgalactosamine-6-phosphate amidohydrolase
   N-Acetyl-D-galactosamine 6-phosphate + H2O → Acetate + D-galactosamine-6-phosphate  (cytosol)
   Genes: Pseudomonas_E_iridis_S37_bc32__testmultiplegenomes.RAST.CDS.3903

5. Hexosaminidase, EC 3.2.1.52
   N,N-diacetylchitobiose + H2O ⇌ 2 N-acetyl-D-glucosamine  (cytosol)
   Genes: Pseudomonas_E_iridis_S37_bc32__testmultiplegenomes.RAST.CDS.1095

6. N-Acetylglucosamine 2-Epimerase, EC 5.1.3.8
   N-acetyl-D-glucosamine ⇌ N-acetyl-D-mannosamine  (cytosol)
   Genes: Pseudomonas_E_iridis_S37_bc32__testmultiplegenomes.RAST.CDS.589

7. CDPglucose 4,6-hydro-lyase
   CDPglucose → CDP-4-dehydro-6-deoxy-D-glucose + H2O  (cytosol)
   Genes: Pseudomonas_E_iridis_S37_bc32__testmultiplegenomes.RAST.CDS.3408

8. UDP-N-Acetylglucosamine Diphosphorylase, EC 2.7.7.23
   N-Acetyl-D-glucosamine 1-phosphate + H+ + UTP → Diphosphate + UDP-N-acetyl-alpha-D-glucosamine(2-)  (cytosol)
   Genes: Pseudomonas_E_iridis_S37_bc32__testmultiplegenomes.RAST.CDS.4941 and Pseudomonas_E_iridis_S37_bc32__testmultiplegenomes.RAST.CDS.4941

9. UDP-N-acetylglucosamine acyltransferase, EC 2.3.1.129
   (R)-3-Hydroxytetradecanoyl-[acyl-carrier protein] + UDP-N-acetyl-alpha-D-glucosamine(2-) ⇌ acyl carrier protein + UDP-3-O-(3-hydroxytetradecanoyl)-N-acetylglucosamine  (cytosol)
   Genes: Pseudomonas_E_iridis_S37_bc32__testmultiplegenomes.RAST.CDS.3794 or (Pseudomonas_E_iridis_S37_bc32__testmultiplegenomes.RAST.CDS.4498 or Pseudomonas_E_iridis_S37_bc32__testmultiplegenomes.RAST.CDS.4499 or Pseudomonas_E_iridis_S37_bc32__testmultiplegenomes.RAST.CDS.820)

10. UDP-N-acetylglucosamine 1-carboxyvinyltransferase (EC 2.5.1.7)
   Phosphoenolpyruvate + UDP-N-acetyl-alpha-D-glucosamine(2-) ⇌ phosphate + UDP-N-acetyl-3-O-(1-carboxyvinyl)-D-glucosamine  (cytosol)
   Genes: Pseudomonas_E_iridis_S37_bc32__testmultiplegenomes.RAST.CDS.4053

Genes: Pseudomonas_E_iridis_S37_bc32__testmultiplegenomes.RAST.CDS.589, Pseudomonas_E_iridis_S37_bc32__testmultiplegenomes.RAST.CDS.3903, Pseudomonas_E_iridis_S37_bc32__testmultiplegenomes.RAST.CDS.1095, Pseudomonas_E_iridis_S37_bc32__testmultiplegenomes.RAST.CDS.3408, Pseudomonas_E_iridis_S37_bc32__testmultiplegenomes.RAST.CDS.3904, Pseudomonas_E_iridis_S37_bc32__testmultiplegenomes.RAST.CDS.4943, Pseudomonas_E_iridis_S37_bc32__testmultiplegenomes.RAST.CDS.3794, Pseudomonas_E_iridis_S37_bc32__testmultiplegenomes.RAST.CDS.4498, Pseudomonas_E_iridis_S37_bc32__testmultiplegenomes.RAST.CDS.4499, Pseudomonas_E_iridis_S37_bc32__testmultiplegenomes.RAST.CDS.820, Pseudomonas_E_iridis_S37_bc32__testmultiplegenomes.RAST.CDS.4053, Pseudomonas_E_iridis_S37_bc32__testmultiplegenomes.RAST.CDS.4941

Subsystem: Aminosugar metabolism